One subsystem of Automatically generated from KEGG database (SysBioChalmers/RAVEN), a genome-scale metabolic model of an organism or community that the file does not name: 104 reactions.

- 2 Acetyl-CoA <=> CoA + Acetoacetyl-CoA. acetyl-CoA:acetyl-CoA C-acetyltransferase (EC 2.3.1.9, 2.3.1.16), no gene assigned.
- NAD + (S)-3-Hydroxybutyryl-CoA <=> NADH + H+ + Acetoacetyl-CoA. (S)-3-hydroxybutanoyl-CoA:NAD+ oxidoreductase (EC 1.1.1.35), no gene assigned.
- O2 + Dihydroxyindole => CO2 + Anthranilate. 2,3-dihydroxyindole:oxygen 2,3-oxidoreductase (decyclizing) (EC 1.13.11.23), no gene assigned.
- H2O + L-Kynurenine <=> L-Alanine + Anthranilate. L-kynurenine hydrolase (EC 3.7.1.3), no gene assigned.
- H2O + 3-Hydroxy-L-kynurenine <=> L-Alanine + 3-Hydroxyanthranilate. 3-hydroxy-L-kynurenine hydrolase (EC 3.7.1.3), no gene assigned.
- H2O + N-Formylkynurenine <=> L-Alanine + Formylanthranilate. formylkynurenine hydrolase (EC 3.7.1.3), no gene assigned.
- Pyruvate + L-Tryptophan <=> L-Alanine + Indolepyruvate. L-tryptophan:pyruvate aminotransferase (EC 2.6.1.99), no gene assigned.
- H2O + O2 + L-Tryptophan <=> NH3 + H2O2 + Indolepyruvate. L-tryptophan:oxygen oxidoreductase (deaminating) (EC 1.4.3.2), no gene assigned.
- 2-Oxoglutarate + L-Tryptophan <=> L-Glutamate + Indolepyruvate. L-tryptophan:2-oxoglutarate aminotransferase (EC 2.6.1.27), no gene assigned.
- 2-Oxoglutarate + L-Kynurenine <=> L-Glutamate + 4-(2-Aminophenyl)-2,4-dioxobutanoate. L-kynurenine:2-oxoglutarate aminotransferase (EC 2.6.1.7), no gene assigned.
- 2-Oxoglutarate + 5-Hydroxy-L-tryptophan <=> L-Glutamate + 5-Hydroxyindolepyruvate. 5-hydroxy-L-tryptophan:2-oxoglutarate aminotransferase (EC 2.6.1.27), no gene assigned.
- 4-(2-Aminophenyl)-2,4-dioxobutanoate <=> H2O + Kynurenate. rxn02467 (EC 2.6.1.7, 2.6.1.63), no gene assigned. Spontaneous reaction
- NADH + O2 + H+ + Kynurenate => NAD + 7,8-Dihydro-7,8-dihydroxykynurenate. kynurenate:oxygen oxidoreductase (hydroxylating) (EC 1.14.99.2), no gene assigned.
- NAD + 7,8-Dihydro-7,8-dihydroxykynurenate => NADH + H+ + 7,8-Dihydroxykynurenate. 7,8-dihydro-7,8-dihydroxykynurenate:NAD+ oxidoreductase (EC 1.3.1.18), no gene assigned.
- O2 + 7,8-Dihydroxykynurenate => 5-(3'-Carboxy-3'-oxopropenyl)-4,6-dihydroxypicolinate. 7,8-dihydroxykynurenate:oxygen 8,8a-oxidoreductase (decyclizing) (EC 1.13.11.10), no gene assigned.
- NADPH + H+ + 5-(3'-Carboxy-3'-oxopropenyl)-4,6-dihydroxypicolinate => NADP + 5-(3'-Carboxy-3'-oxopropyl)-4,6-dihydroxypicolinate. rxn03361 (EC 1.3.1.-), no gene assigned.
- 5-(3'-Carboxy-3'-oxopropyl)-4,6-dihydroxypicolinate => CO2 + 5-(2'-Formylethyl)-4,6-dihydroxypicolinate. rxn03367, no gene assigned.
- H2O + NAD + 5-(2'-Formylethyl)-4,6-dihydroxypicolinate => NADH + H+ + 5-(2'-Carboxyethyl)-4,6-dihydroxypicolinate. rxn03365 (EC 1.2.1.-), no gene assigned.
- H2O + NADP + 5-(2'-Formylethyl)-4,6-dihydroxypicolinate => NADPH + H+ + 5-(2'-Carboxyethyl)-4,6-dihydroxypicolinate. rxn03366 (EC 1.2.1.-), no gene assigned.
- NADPH + O2 + H+ + Kynurenate => NADP + 7,8-Dihydro-7,8-dihydroxykynurenate. kynurenate:oxygen oxidoreductase (hydroxylating) (EC 1.14.99.2), no gene assigned.
- S-Adenosyl-L-methionine + Indolepyruvate <=> S-Adenosyl-homocysteine + 3-Methylindolepyruvate. S-adenosyl-L-methionine:(indol-3-yl)pyruvate C-methyltransferase (EC 2.1.1.47), no gene assigned.
- S-Adenosyl-L-methionine + Tryptamine <=> S-Adenosyl-homocysteine + N-Methyltryptamine. S-adenosyl-L-methionine:amine N-methyltransferase (EC 2.1.1.49), no gene assigned.
- S-Adenosyl-L-methionine + N-Acetylserotonin <=> S-Adenosyl-homocysteine + Melatonin. S-adenosyl-L-homocysteine:N-acetylserotonin O-methyltransferase (EC 2.1.1.4), no gene assigned.
- O2 + Melatonin => Formyl-N-acetyl-5-methoxykynurenamine. melatonin:oxygen 2,3-dioxygenase (indole-decyclizing) (EC 1.13.11.52), no gene assigned.
- O2 + Melatonin + Reduced flavoprotein => H2O + Oxidized flavoprotein + 6-Hydroxymelatonin. melatonin,NADPH---hemoprotein reductase:oxygen oxidoreductase (EC 1.14.14.1), no gene assigned.
- 2 O2 + L-Tryptophan + 2 Reduced flavoprotein <=> 3 H2O + CO2 + 3-Indoleacetaldoxime + 2 Oxidized flavoprotein. L-tryptophan,[reduced NADPH---hemoprotein reductase]:oxygen oxidoreductase (N-hydroxylating) (EC 1.14.14.156), no gene assigned.
- 3-Indoleacetaldoxime <=> H2O + 3-Indoleacetonitrile. 3-indoleacetaldoxime hydro-lyase (EC 4.8.1.3), no gene assigned.
- 2 H2O + 3-Indoleacetonitrile <=> NH3 + Indoleacetate. 3-indoleacetonitrile aminohydrolase (EC 3.5.5.1), no gene assigned.
- H2O + NAD + Indoleacetaldehyde <=> NADH + H+ + Indoleacetate. indole-3-acetaldehyde:NAD+ oxidoreductase (EC 1.2.1.3), no gene assigned.
- H2O + O2 + Indoleacetaldehyde <=> H2O2 + Indoleacetate. indole-3-acetaldehyde:oxygen oxidoreductase (EC 1.2.3.7), no gene assigned.
- O2 + Indoleacetate => CO2 + 3-Methyldioxyindole. rxn02218, no gene assigned.
- H2O + Indole-3-acetamide <=> NH3 + Indoleacetate. indole-3-acetamide amidohydrolase (EC 3.5.1.4, 3.5.1.-), no gene assigned.
- O2 + Indoleacetate => 2-Formaminobenzoylacetate. rxn02223 (EC 1.13.11.-), no gene assigned.
- 2-Formaminobenzoylacetate => Anthranilate. rxn00732, no gene assigned. Incomplete reaction
- H2O + Formylanthranilate <=> Formate + Anthranilate. N-formylanthranilate amidohydrolase (EC 3.5.1.9), no gene assigned.
- H2O + N-Formylkynurenine <=> Formate + L-Kynurenine. N-formyl-L-kynurenine amidohydrolase (EC 3.5.1.9), no gene assigned.
- H2O + 5-Hydroxy-N-formylkynurenine <=> Formate + 5-Hydroxykynurenine. aryl-formylamine amidohydrolase (EC 3.5.1.9), no gene assigned.
- CO2 + 5-Hydroxykynurenamine <=> 5-Hydroxykynurenine. 5-hydroxykynurenamine decarboxy-lyase (EC 4.1.1.28), no gene assigned.
- 2-Oxo acid + 5-Hydroxykynurenine => Amino acid + 4-(2-Amino-5-hydroxyphenyl)-2,4-dioxobutanoate. 5-hydroxykynurenine:2-oxoglutarate aminotransferase (EC 2.6.1.-), no gene assigned.
- 4-(2-Amino-5-hydroxyphenyl)-2,4-dioxobutanoate => H2O + 6-Hydroxykynurenate. rxn03363, no gene assigned.
- NADPH + O2 + H+ + L-Kynurenine <=> H2O + NADP + 3-Hydroxy-L-kynurenine. L-kynurenine,NADPH:oxygen oxidoreductase (3-hydroxylating) (EC 1.14.13.9), no gene assigned.
- 2-Oxoglutarate + 3-Hydroxy-L-kynurenine => L-Glutamate + 4-(2-Amino-3-hydroxyphenyl)-2,4-dioxobutanoate. 3-hydroxy-L-kynurenine:2-oxoglutarate aminotransferase (EC 2.6.1.7), no gene assigned.
- 4-(2-Amino-3-hydroxyphenyl)-2,4-dioxobutanoate => H2O + Xanthurenic acid. rxn02780 (EC 2.6.1.7, 2.6.1.63), no gene assigned. Spontaneous reaction
- S-Adenosyl-L-methionine + Xanthurenic acid => S-Adenosyl-homocysteine + 8-Methoxykynurenate. rxn02781 (EC 2.1.1.-), no gene assigned.
- 3-Hydroxy-L-kynurenine => CO2 + 3-Hydroxykynurenamine. rxn02913 (EC 4.1.1.-), no gene assigned.
- O2 + 3-Hydroxykynurenamine => NH3 + H2O2 + Quinoline-4,8-diol. 3-hydroxykynurenamine:oxygen oxidoreductase(deaminating)(flavin-containing) (EC 1.4.3.4), no gene assigned.
- O2 + Anthranilate + FADH2 <=> H2O + FAD + 3-Hydroxyanthranilate. anthranilate,FAD:oxygen oxidoreductase (3-hydroxylating) (EC 1.14.14.8), no gene assigned.
- O2 + 3-Hydroxyanthranilate <=> 2-Amino-3-carboxymuconate semialdehyde. 3-hydroxyanthranilate:oxygen 3,4-oxidoreductase (decyclizing) (EC 1.13.11.6), no gene assigned.
- H2O + Quinolinate <=> 2-Amino-3-carboxymuconate semialdehyde. rxn02989, no gene assigned.
- 2-Amino-3-carboxymuconate semialdehyde <=> CO2 + 2-Aminomuconate semialdehyde. 2-amino-3-carboxymuconate semialdehyde carboxy-lyase (EC 4.1.1.45), no gene assigned.
- H2O + NAD + 2-Aminomuconate semialdehyde <=> NADH + H+ + o-Aminomuconate. 2-aminomuconate semialdehyde:NAD+ 6-oxidoreductase (EC 1.2.1.32), no gene assigned.
- NAD + NH3 + 2-Oxoadipate <=> H2O + NADH + H+ + o-Aminomuconate. rxn01421 (EC 1.5.1.-), no gene assigned.
- NADP + NH3 + 2-Oxoadipate <=> H2O + NADPH + H+ + o-Aminomuconate. rxn01422 (EC 1.5.1.-), no gene assigned.
- H2O + o-Aminomuconate <=> NH3 + 4-Oxalocrotonate. 2-aminomuconate aminohydrolase (EC 3.5.99.5), no gene assigned.
- 2-Aminomuconate semialdehyde <=> H2O + Picolinic acid; pyridine-2-carboxylic acid. R11022, no gene assigned.
- 3-Hydroxyanthranilate <=> CO2 + o-Aminophenol. rxn01931 (EC 4.1.1.-), no gene assigned.
- 3 O2 + 4 o-Aminophenol <=> 6 H2O + 2 Isophenoxazine. 2-aminophenol:oxygen oxidoreductase (dimerizing) (EC 1.10.3.4), no gene assigned.
- 4 O2 + 2 3-Hydroxyanthranilate <=> 2 H2O2 + 2 H+ + 2 O2- + Cinnavalininate. Hydorogen-peroxide:hydrogen-peroxide oxidoreductase (EC 1.11.1.6, 1.11.1.21), no gene assigned.
- S-Adenosyl-L-methionine + 3-Hydroxyanthranilate => S-Adenosyl-homocysteine + 3-Methoxyanthranilate. 3-Hydroxyanthranilate O-methyltransferase (EC 2.1.1.-), no gene assigned.
- NADPH + O2 + H+ + Indolepyruvate <=> H2O + NADP + CO2 + Indoleacetate. indole-3-pyruvate,NADPH:oxygen oxidoreductase (1-hydroxylating, decarboxylating) (EC 1.14.13.168), no gene assigned.
- Indoleacetate => CO2 + Skatole. (1H-indol-3-yl)acetate carboxy-lyase (skatole-forming) (EC 4.1.1.115), no gene assigned.
- O2 + 2-Oxoglutarate + Indoleacetate => CO2 + Succinate + C22202. R12501 (EC 1.14.11.-), no gene assigned.
- indol <=> Indoleacetate. R08609 (EC 2.5.1.-), no gene assigned. Incomplete reaction
- Indole-3-acetamide <=> H2O + 3-Indoleacetonitrile. indole-3-acetamide hydro-lyase (EC 4.2.1.84), no gene assigned.
- H2O + Glucobrassicin <=> D-Glucose + Sulfate + S + 3-Indoleacetonitrile. thioglucoside glucohydrolase (EC 3.2.1.147), no gene assigned.
- NADPH + O2 + H+ + L-Cysteine + 3-Indoleacetaldoxime <=> 2 H2O + NADP + S-(Indolylmethylthiohydroximoyl)-L-cysteine. indole-3-acetaldehyde-oxime,NADPH:oxidoreductase (EC 1.14.14.45), no gene assigned.
- H2O + S-(Indolylmethylthiohydroximoyl)-L-cysteine <=> NH3 + Pyruvate + Indolylmethylthiohydroximate. rxn12019 (EC 4.4.1.-), no gene assigned.
- H2O + L-Tryptophan <=> NH3 + Pyruvate + indol. L-tryptophan indole-lyase (deaminating; pyruvate-forming) (EC 4.1.99.1), no gene assigned.
- O2 + indol => 2-Formylaminobenzaldehyde. indole:oxygen 2,3-oxidoreductase (decyclizing) (EC 1.13.11.17), no gene assigned.
- NADPH + O2 + H+ + indol => H2O + NADP + Indoxyl. rxn11560 (EC 1.14.16.-), no gene assigned.
- Indoxyl => Acetylindoxyl. rxn02757, no gene assigned. Incomplete reaction
- O2 + Acetylindoxyl => N-Acetylisatin. N-acetylindoxyl:oxygen oxidoreductase (EC 1.7.3.2), no gene assigned. Incomplete reaction
- UDP-glucose + Indolylmethylthiohydroximate <=> UDP + Indolylmethyl-desulfoglucosinolate. UDP-glucose:N-hydroxy-2-phenylethanethioamide S-beta-D-glucosyltransferase (EC 2.4.1.195), no gene assigned.
- 3-phosphoadenylylsulfate + Indolylmethyl-desulfoglucosinolate <=> Adenosine 3-5-bisphosphate + Glucobrassicin. 3'-phosphoadenylyl-sulfate:indolylmethyl-desulfoglucosinolate sulfotransferase (EC 2.8.2.24), no gene assigned.
- N-Hydroxyl-tryptamine <=> 3-Indoleacetaldoxime. N-hydroxyl-tryptamine oxidoreductase (EC 2.5.1.-), no gene assigned. Incomplete reaction
- 3-Indoleacetaldoxime <=> Indoleacetaldehyde. R08606 (EC 1.7.3.-), no gene assigned. Incomplete reaction
- Indolepyruvate <=> CO2 + Indoleacetaldehyde. 3-(indol-3-yl)pyruvate carboxy-lyase [(2-indol-3-yl)acetaldehyde-forming] (EC 4.1.1.43, 4.1.1.74), no gene assigned.
- H2O + O2 + Tryptamine <=> NH3 + H2O2 + Indoleacetaldehyde. tryptamine:oxygen oxidoreductase(deaminating) (EC 1.4.3.4, 1.4.3.22), no gene assigned.
- NADH + H+ + Indoleacetaldehyde => NAD + Tryptophol. indole-3-ethanol:NAD+ oxidoreductase (EC 1.1.1.190), no gene assigned.
- NADPH + H+ + Indoleacetaldehyde => NADP + Tryptophol. indole-3-ethanol:NADP+ oxidoreductase (EC 1.1.1.191), no gene assigned.
- O2 + Tryptamine + Reduced flavoprotein <=> H2O + Serotonin + Oxidized flavoprotein. tryptamine,NADPH---hemoprotein reductase:oxygen oxidoreductase (5-hydroxylating) (EC 1.14.14.186), no gene assigned.
- 5-Hydroxy-L-tryptophan <=> CO2 + Serotonin. 5-hydroxy-L-tryptophan decarboxy-lyase (EC 4.1.1.28), no gene assigned.
- H2O + O2 + Serotonin <=> NH3 + H2O2 + 5-Hydroxyindoleacetaldehyde. 5-hydroxytryptamine:oxygen oxidoreductase(deaminating)(flavin-containing) (EC 1.4.3.4), no gene assigned.
- H2O + NAD + 5-Hydroxyindoleacetaldehyde <=> NADH + H+ + 5-Hydroxyindoleacetate. 5-hydroxyindoleacetaldehyde:NAD+ oxidoreductase (EC 1.2.1.3), no gene assigned.
- H2O + O2 + 5-Hydroxyindoleacetaldehyde <=> H2O2 + 5-Hydroxyindoleacetate. 5-hydroxyindoleacetaldehyde:oxygen oxidoreductase (EC 1.2.3.1), no gene assigned.
- S-Adenosyl-L-methionine + 5-Hydroxyindoleacetate => S-Adenosyl-homocysteine + 5-Methoxyindoleacetate. S-adenosyl-L-methionine:N-acetylserotonin O-methyltransferase (EC 2.1.1.4), no gene assigned.
- 5-Hydroxyindoleacetate => 5-Hydroxyindoleacetylglycine. rxn03357 (EC 6.3.2.-), no gene assigned. Incomplete reaction
- O2 + Serotonin => Formyl-5-hydroxykynurenamine. 5-hydroxytryptamine:oxygen 2,3-dioxygenase (indole-decyclizing) (EC 1.13.11.52), no gene assigned.
- S-Adenosyl-L-methionine + Serotonin => S-Adenosyl-homocysteine + N-Methylserotonin. S-adenosyl-L-methionine:amine N-methyltransferase (EC 2.1.1.49), no gene assigned.
- Acetyl-CoA + Serotonin <=> CoA + N-Acetylserotonin. acetyl-CoA:aralkylamine N-acetyltransferase (EC 2.3.1.87), no gene assigned.
- 5-Methyltetrahydrofolate + Serotonin => Tetrahydrofolate + 5-MeOT. serotonin O-methyltransferase (EC 2.1.1.-), no gene assigned.
- L-Methionine + Indolepyruvate <=> L-Tryptophan + 4-methylthio 2-oxobutyrate. L-methionine:indole-3-pyruvic acid aminotransferase (EC 2.6.1.-), no gene assigned.
- O2 + L-Tryptophan <=> N-Formylkynurenine. L-tryptophan:oxygen 2,3-oxidoreductase (decyclizing) (EC 1.13.11.11, 1.13.11.52), no gene assigned.
- O2 + L-Tryptophan <=> H2O + CO2 + Indole-3-acetamide. L-tryptophan:oxygen 2-oxidoreductase (decarboxylating) (EC 1.13.12.3), no gene assigned.
- O2 + L-Tryptophan <=> CO2 + NH3 + 3-Indoleglycolaldehyde. L-tryptophan:oxygen 2'-oxidoreductase (side-chain-cleaving) (EC 1.13.99.3), no gene assigned.
- L-Tryptophan <=> CO2 + Tryptamine. L-tryptophan decarboxy-lyase (EC 4.1.1.28, 4.1.1.105), no gene assigned.
- NADPH + O2 + Tryptamine <=> H2O + NADP + N-Hydroxyl-tryptamine. tryptamine,NADPH:oxygen oxidoreductase (N-hydroxylating) (EC 1.14.13.-), no gene assigned.
- O2 + L-Tryptophan + Tetrahydrobiopterin <=> H2O + Dihydrobiopterin + 5-Hydroxy-L-tryptophan. L-tryptophan,tetrahydrobiopterin:oxygen oxidoreductase (5-hydroxylating) (EC 1.14.16.4), no gene assigned.
- O2 + 5-Hydroxy-L-tryptophan <=> 5-Hydroxy-N-formylkynurenine. 5-hydroxy-L-tryptophan:oxygen 2,3-dioxygenase (indole-decyclizing) (EC 1.13.11.52), no gene assigned.
- NAD + C22006 <=> NADH + H+ + Indolepyruvate. (R)-(indol-3-yl)lactate:NAD+ oxidoreductase (EC 1.1.1.110), no gene assigned.
- 2 ATP + 2 Indolepyruvate => 2 PPi + 2 AMP + C23064. (indol-3-yl)pyruvate:(indol-3-yl)pyruvate ligase (didemethylasterriquinone D-forming) (EC 6.4.1.12), no gene assigned.
- NAD + CoA + 2-Oxoadipate <=> NADH + CO2 + H+ + Glutaryl-CoA. 2-oxoadipate dehydrogenase complex (EC 1.2.1.-), no gene assigned.
- Glutaryl-CoA + Electron-transferring flavoprotein <=> CO2 + Crotonyl-CoA + Reduced electron-transferring flavoprotein. glutaryl-CoA:electron-transfer flavoprotein 2,3-oxidoreductase (decarboxylating) (EC 1.3.8.6), no gene assigned.
- (S)-3-Hydroxybutyryl-CoA <=> H2O + Crotonyl-CoA. (S)-3-hydroxybutanoyl-CoA hydro-lyase (EC 4.2.1.17, 4.2.1.150), no gene assigned.

Subsystem: Tryptophan metabolism